A KEGG organism pathway
Organism: Arthrobacter polaris (Prokaryotes > Bacteria > Actinomycetota > Arthrobacter)
Projected from a reference pathway through KEGG orthologs, so not all of it need apply to this organism.
Only part of this genome's gene assignments is listed here. (part 4 of 6)

Reaction sequence 67:
Step 3: Rhamnosyl-N-acetyl-glucosaminyl-decaprenyl diphosphate + UDP-alpha-D-galactofuranose <=> Glycolipid 3. UDP-alpha-D-galactofuranose + Rhamnosyl-N-acetyl-glucosaminyl-decaprenyl diphosphate <=> UDP + Glycolipid 3 (R12078, EC 2.4.1.287). Catalysed by rhamnopyranosyl-N-acetylglucosaminyl-diphospho-decaprenol beta-1,3/1,4-galactofuranosyltransferase: J0916_09640.
Step 4: Glycolipid 3 <=> Glycolipid 4. UDP-alpha-D-galactofuranose + Glycolipid 3 <=> UDP + Glycolipid 4 (R12079, EC 2.4.1.287). Catalysed by rhamnopyranosyl-N-acetylglucosaminyl-diphospho-decaprenol beta-1,3/1,4-galactofuranosyltransferase: J0916_09640.
Step 5: Glycolipid 4 <=> Glycolipid 5. UDP-alpha-D-galactofuranose + Glycolipid 4 <=> UDP + Glycolipid 5 (R12080, EC 2.4.1.288). Catalysed by galactofuranosylgalactofuranosylrhamnosyl-N-acetylglucosaminyl-diphospho-decaprenol beta-1,5/1,6-galactofuranosyltransferase: J0916_10155.

Reaction sequence 68 (genes listed for only part of it):
Step 1: Nitrate <=> Nitrite. Nitrite + Acceptor + H2O <=> Nitrate + Reduced acceptor (R00798, EC 1.7.99.-). Catalysed by nitrate reductase / nitrite oxidoreductase, alpha subunit: J0916_15705; nitrate reductase / nitrite oxidoreductase, beta subunit: narH (J0916_15700); nitrate reductase gamma subunit: narI (J0916_15690). Alternatively: Nitrate + Hydroquinone <=> Nitrite + Quinone + H2O (R09497, EC 1.7.5.1). Catalysed by nitrate reductase / nitrite oxidoreductase, alpha subunit: J0916_15705; nitrate reductase / nitrite oxidoreductase, beta subunit: narH; nitrate reductase gamma subunit: narI.
Step 2: Nitrite <=> Ammonia. Reaction R00787 or R05712.

Reaction sequence 69:
Step 1: Starch <=> D-Glucose 1-phosphate. Starch + Orthophosphate <=> Amylose + D-Glucose 1-phosphate (R02111, EC 2.4.1.1). Catalysed by glycogen phosphorylase: glgP (J0916_16855); glycogen debranching enzyme: glgX (J0916_16850).
Step 2: D-Glucose 1-phosphate <=> D-Glucose 6-phosphate (R08639, EC 5.4.2.2). Catalysed by phosphoglucomutase: J0916_14285.

Further reactions:
Acetoacetyl-[acp] <=> (3R)-3-Hydroxybutanoyl-[acyl-carrier protein]. (3R)-3-Hydroxybutanoyl-[acyl-carrier protein] + NADP+ <=> Acetoacetyl-[acp] + NADPH + H+ (R04533, EC 1.1.1.100). Catalysed by 3-oxoacyl-[acyl-carrier protein] reductase: J0916_00855, J0916_06705, fabG (J0916_06805), J0916_12560.
Butyryl-[acp] + Malonyl-[acyl-carrier protein] <=> 3-Oxohexanoyl-[acp]. Butyryl-[acp] + Malonyl-[acyl-carrier protein] <=> 3-Oxohexanoyl-[acp] + CO2 + Acyl-carrier protein (R04952, EC 2.3.1.179). Catalysed by 3-oxoacyl-[acyl-carrier-protein] synthase II: fabF.
3-Oxohexanoyl-[acp] <=> (3R)-3-Hydroxyhexanoyl-[acyl-carrier protein]. (3R)-3-Hydroxyhexanoyl-[acyl-carrier protein] + NADP+ <=> 3-Oxohexanoyl-[acp] + NADPH + H+ (R04953, EC 1.1.1.100). Catalysed by 3-oxoacyl-[acyl-carrier protein] reductase: J0916_00855, J0916_06705, fabG, J0916_12560.
Hexanoyl-[acp] + Malonyl-[acyl-carrier protein] <=> 3-Oxooctanoyl-[acp]. Hexanoyl-[acp] + Malonyl-[acyl-carrier protein] <=> 3-Oxooctanoyl-[acp] + CO2 + Acyl-carrier protein (R04957, EC 2.3.1.179). Catalysed by 3-oxoacyl-[acyl-carrier-protein] synthase II: fabF.
3-Oxooctanoyl-[acp] <=> (3R)-3-Hydroxyoctanoyl-[acyl-carrier protein]. (3R)-3-Hydroxyoctanoyl-[acyl-carrier protein] + NADP+ <=> 3-Oxooctanoyl-[acp] + NADPH + H+ (R04536, EC 1.1.1.100). Catalysed by 3-oxoacyl-[acyl-carrier protein] reductase: J0916_00855, J0916_06705, fabG, J0916_12560.
Octanoyl-[acp] + Malonyl-[acyl-carrier protein] <=> 3-Oxodecanoyl-[acp]. Octanoyl-[acp] + Malonyl-[acyl-carrier protein] <=> 3-Oxodecanoyl-[acp] + CO2 + Acyl-carrier protein (R04960, EC 2.3.1.179). Catalysed by 3-oxoacyl-[acyl-carrier-protein] synthase II: fabF.
3-Oxodecanoyl-[acp] <=> (3R)-3-Hydroxydecanoyl-[acyl-carrier protein]. (3R)-3-Hydroxydecanoyl-[acyl-carrier protein] + NADP+ <=> 3-Oxodecanoyl-[acp] + NADPH (R04534, EC 1.1.1.100). Catalysed by 3-oxoacyl-[acyl-carrier protein] reductase: J0916_00855, J0916_06705, fabG, J0916_12560.
Decanoyl-[acp] + Malonyl-[acyl-carrier protein] <=> 3-Oxododecanoyl-[acp]. Decanoyl-[acp] + Malonyl-[acyl-carrier protein] <=> 3-Oxododecanoyl-[acp] + CO2 + Acyl-carrier protein (R04963, EC 2.3.1.179). Catalysed by 3-oxoacyl-[acyl-carrier-protein] synthase II: fabF.
3-Oxododecanoyl-[acp] <=> (3R)-3-Hydroxydodecanoyl-[acyl-carrier protein]. (3R)-3-Hydroxydodecanoyl-[acyl-carrier protein] + NADP+ <=> 3-Oxododecanoyl-[acp] + NADPH + H+ (R04964, EC 1.1.1.100). Catalysed by 3-oxoacyl-[acyl-carrier protein] reductase: J0916_00855, J0916_06705, fabG, J0916_12560.
Dodecanoyl-[acyl-carrier protein] + Malonyl-[acyl-carrier protein] <=> 3-Oxotetradecanoyl-[acp]. Dodecanoyl-[acyl-carrier protein] + Malonyl-[acyl-carrier protein] <=> 3-Oxotetradecanoyl-[acp] + CO2 + Acyl-carrier protein (R04726, EC 2.3.1.179). Catalysed by 3-oxoacyl-[acyl-carrier-protein] synthase II: fabF.
3-Oxotetradecanoyl-[acp] <=> (3R)-3-Hydroxytetradecanoyl-[acyl-carrier protein]. (3R)-3-Hydroxytetradecanoyl-[acyl-carrier protein] + NADP+ <=> 3-Oxotetradecanoyl-[acp] + NADPH + H+ (R04566, EC 1.1.1.100). Catalysed by 3-oxoacyl-[acyl-carrier protein] reductase: J0916_00855, J0916_06705, fabG, J0916_12560.
Tetradecanoyl-[acp] + Malonyl-[acyl-carrier protein] <=> 3-Oxohexadecanoyl-[acp]. Tetradecanoyl-[acp] + Malonyl-[acyl-carrier protein] <=> 3-Oxohexadecanoyl-[acp] + CO2 + Acyl-carrier protein (R04968, EC 2.3.1.179). Catalysed by 3-oxoacyl-[acyl-carrier-protein] synthase II: fabF.
3-Oxohexadecanoyl-[acp] <=> (3R)-3-Hydroxypalmitoyl-[acyl-carrier protein]. (3R)-3-Hydroxypalmitoyl-[acyl-carrier protein] + NADP+ <=> 3-Oxohexadecanoyl-[acp] + NADPH + H+ (R04543, EC 1.1.1.100). Catalysed by 3-oxoacyl-[acyl-carrier protein] reductase: J0916_00855, J0916_06705, fabG, J0916_12560.
3-Oxopropanoate <=> 3-Hydroxypropanoate. 3-Hydroxypropanoate + NADP+ <=> 3-Oxopropanoate + NADPH + H+ (R09289, EC 1.1.1.-). Catalysed by 3-hydroxypropanoate dehydrogenase: J0916_11405.
Propanoyl-CoA <=> (S)-Methylmalonyl-CoA. ATP + Propanoyl-CoA + HCO3- <=> ADP + Orthophosphate + (S)-Methylmalonyl-CoA (R01859, EC 6.4.1.3). Catalysed by acetyl-CoA/propionyl-CoA/long-chain acyl-CoA carboxylase, biotin carboxylase, biotin carboxyl carrier protein: J0916_02715; propionyl-CoA/long-chain acyl-CoA carboxylase carboxyl transferase subunit: J0916_02920.
3-Oxo-OPC8-CoA <=> OPC6-CoA. OPC6-CoA + Acetyl-CoA <=> CoA + 3-Oxo-OPC8-CoA (R07891, EC 2.3.1.16). Catalysed by acetyl-CoA acyltransferase: J0916_04940, J0916_10405.
3-Oxo-OPC6-CoA <=> OPC4-CoA. OPC4-CoA + Acetyl-CoA <=> CoA + 3-Oxo-OPC6-CoA (R07895, EC 2.3.1.16). Catalysed by acetyl-CoA acyltransferase: J0916_04940, J0916_10405.
3-Oxo-OPC4-CoA <=> (+)-7-Isojasmonic acid CoA. (+)-7-Isojasmonic acid CoA + Acetyl-CoA <=> CoA + 3-Oxo-OPC4-CoA (R07899, EC 2.3.1.16). Catalysed by acetyl-CoA acyltransferase: J0916_04940, J0916_10405.
2-Oxoglutarate <=> L-Glutamate. L-Glutamate + NADP+ + H2O <=> 2-Oxoglutarate + Ammonia + NADPH + H+ (R00248, EC 1.4.1.13, 1.4.1.3, 1.4.1.4). Catalysed by glutamate dehydrogenase (NAD(P)+): J0916_00785, J0916_02810, J0916_02850; glutamate dehydrogenase (NADP+): gdhA (J0916_16040); glutamate synthase (NADPH) large chain: gltB (J0916_05170); glutamate synthase (NADPH) small chain: J0916_05175.
D-Erythrose 4-phosphate + Glycerone phosphate <=> Sedoheptulose 1,7-bisphosphate. Sedoheptulose 1,7-bisphosphate <=> Glycerone phosphate + D-Erythrose 4-phosphate (R01829, EC 4.1.2.13). Catalysed by fructose-bisphosphate aldolase, class II: fbaA.
5'-Methylthioadenosine <=> 5-Methylthio-D-ribose. 5'-Methylthioadenosine + H2O <=> Adenine + 5-Methylthio-D-ribose (R01401, EC 3.2.2.9). Catalysed by adenosylhomocysteine nucleosidase: mtnN.
5'-Methylthioadenosine <=> S-Methyl-5-thio-D-ribose 1-phosphate. 5'-Methylthioadenosine + Orthophosphate <=> Adenine + S-Methyl-5-thio-D-ribose 1-phosphate (R01402, EC 2.4.2.28). Catalysed by 5'-methylthioadenosine phosphorylase: J0916_06135.
Dolichyl phosphate D-mannose + [Protein]-L-serine <=> (Man)1 (Ser/Thr)1. Dolichyl phosphate D-mannose + [Protein]-L-serine <=> Dolichyl phosphate + G13027 (R07620, EC 2.4.1.109). Catalysed by dolichyl-phosphate-mannose-protein mannosyltransferase: J0916_02350.
5-Aminopentanoate <=> 5-Oxopentanoate. 5-Aminopentanoate + 2-Oxoglutarate <=> 5-Oxopentanoate + L-Glutamate (R02274, EC 2.6.1.48). Catalysed by 4-aminobutyrate aminotransferase / (S)-3-amino-2-methylpropionate transaminase / 5-aminovalerate transaminase: J0916_08295, gabT.
5-Oxopentanoate <=> Glutarate. 5-Oxopentanoate + NAD+ + H2O <=> Glutarate + NADH + H+ (R02401, EC 1.2.1.20). Catalysed by succinate-semialdehyde dehydrogenase / glutarate-semialdehyde dehydrogenase: J0916_02360, J0916_16235.
Glutaryl-CoA <=> Crotonoyl-CoA. Glutaryl-CoA + Electron-transferring flavoprotein <=> Crotonoyl-CoA + Reduced electron-transferring flavoprotein + CO2 (R02488, EC 1.3.8.6). Catalysed by glutaryl-CoA dehydrogenase: J0916_03410, J0916_08130, J0916_08300, J0916_16360.
L-Lysine <=> D-Lysine (R00460, EC 5.1.1.10). Catalysed by amino-acid racemase: J0916_01555.
Hydroxypyruvate <=> D-Glycerate. D-Glycerate + NAD+ <=> Hydroxypyruvate + NADH + H+ (R01388, EC 1.1.1.26). Catalysed by glyoxylate reductase: J0916_13530.
D-Glycerate <=> 2-Phospho-D-glycerate. D-Glycerate + ATP <=> 2-Phospho-D-glycerate + ADP (R08572, EC 2.7.1.165). Catalysed by glycerate 2-kinase: J0916_14305.
Glycolate + Oxygen <=> Glyoxylate + Hydrogen peroxide (R00475, EC 1.1.3.15). Catalysed by glycolate dehydrogenase FAD-linked subunit: J0916_16915.
Malonyl-[acp] methyl ester <=> 3-Ketoglutaryl-[acp] methyl ester. Malonyl-[acp] methyl ester + Malonyl-[acyl-carrier protein] <=> 3-Ketoglutaryl-[acp] methyl ester + CO2 + Acyl-carrier protein (R10115, EC 2.3.1.179). Catalysed by 3-oxoacyl-[acyl-carrier-protein] synthase II: fabF.
3-Ketoglutaryl-[acp] methyl ester <=> 3-Hydroxyglutaryl-[acp] methyl ester. 3-Ketoglutaryl-[acp] methyl ester + NADPH + H+ <=> 3-Hydroxyglutaryl-[acp] methyl ester + NADP+ (R10116, EC 1.1.1.100). Catalysed by 3-oxoacyl-[acyl-carrier protein] reductase: J0916_00855, J0916_06705, fabG, J0916_12560.
Glutaryl-[acp] methyl ester <=> 3-Ketopimeloyl-[acp] methyl ester. Glutaryl-[acp] methyl ester + Malonyl-[acyl-carrier protein] <=> 3-Ketopimeloyl-[acp] methyl ester + CO2 + Acyl-carrier protein (R10119, EC 2.3.1.179). Catalysed by 3-oxoacyl-[acyl-carrier-protein] synthase II: fabF.
3-Ketopimeloyl-[acp] methyl ester <=> 3-Hydroxypimeloyl-[acp] methyl ester. 3-Ketopimeloyl-[acp] methyl ester + NADPH + H+ <=> 3-Hydroxypimeloyl-[acp] methyl ester + NADP+ (R10120, EC 1.1.1.100). Catalysed by 3-oxoacyl-[acyl-carrier protein] reductase: J0916_00855, J0916_06705, fabG, J0916_12560.
GTP <=> 2,5-Diamino-6-(5-phospho-D-ribosylamino)pyrimidin-4(3H)-one. GTP + 4 H2O <=> Formate + 2,5-Diamino-6-(5-phospho-D-ribosylamino)pyrimidin-4(3H)-one + 2 Orthophosphate (R00425, EC 3.5.4.25). Catalysed by GTP cyclohydrolase II: J0916_05100.
2,5-Diamino-6-(5-phospho-D-ribosylamino)pyrimidin-4(3H)-one <=> 5-Amino-6-(5'-phosphoribosylamino)uracil. 2,5-Diamino-6-(5-phospho-D-ribosylamino)pyrimidin-4(3H)-one + H2O <=> 5-Amino-6-(5'-phosphoribosylamino)uracil + Ammonia (R03459, EC 3.5.4.26). Catalysed by diaminohydroxyphosphoribosylaminopyrimidine deaminase / 5-amino-6-(5-phosphoribosylamino)uracil reductase: ribD (J0916_05085).
5-Amino-6-(5'-phosphoribosylamino)uracil <=> 5-Amino-6-(5'-phospho-D-ribitylamino)uracil. 5-Amino-6-(5'-phospho-D-ribitylamino)uracil + NADP+ <=> 5-Amino-6-(5'-phosphoribosylamino)uracil + NADPH + H+ (R03458, EC 1.1.1.193). Catalysed by diaminohydroxyphosphoribosylaminopyrimidine deaminase / 5-amino-6-(5-phosphoribosylamino)uracil reductase: ribD.
5-Amino-6-(1-D-ribitylamino)uracil + L-3,4-Dihydroxybutan-2-one 4-phosphate <=> 6,7-Dimethyl-8-(D-ribityl)lumazine. 5-Amino-6-(1-D-ribitylamino)uracil + L-3,4-Dihydroxybutan-2-one 4-phosphate <=> 6,7-Dimethyl-8-(D-ribityl)lumazine + 2 H2O + Orthophosphate (R04457, EC 2.5.1.78). Catalysed by 6,7-dimethyl-8-ribityllumazine synthase: J0916_05105.
6,7-Dimethyl-8-(D-ribityl)lumazine <=> Riboflavin. 2 6,7-Dimethyl-8-(D-ribityl)lumazine <=> Riboflavin + 5-Amino-6-(1-D-ribitylamino)uracil (R00066, EC 2.5.1.9). Catalysed by riboflavin synthase: J0916_05090.
Riboflavin <=> FMN. ATP + Riboflavin <=> ADP + FMN (R00549, EC 2.7.1.26). Catalysed by riboflavin kinase / FMN adenylyltransferase: J0916_03705.
FMN <=> FAD. ATP + FMN <=> Diphosphate + FAD (R00161, EC 2.7.7.2). Catalysed by riboflavin kinase / FMN adenylyltransferase: J0916_03705.
1-Deoxy-D-xylulose 5-phosphate + Iminoglycine + Thiocarboxy-[sulfur-carrier protein] <=> 2-[(2R,5Z)-2-Carboxy-4-methylthiazol-5(2H)-ylidene]ethyl phosphate. 1-Deoxy-D-xylulose 5-phosphate + Iminoglycine + Thiocarboxy-[sulfur-carrier protein] <=> 2-[(2R,5Z)-2-Carboxy-4-methylthiazol-5(2H)-ylidene]ethyl phosphate + Sulfur-carrier protein + 2 H2O (R10247, EC 2.8.1.10). Catalysed by thiazole synthase: J0916_10925.
4-Amino-5-hydroxymethyl-2-methylpyrimidine diphosphate + 2-(2-Carboxy-4-methylthiazol-5-yl)ethyl phosphate <=> Thiamin monophosphate. 4-Amino-5-hydroxymethyl-2-methylpyrimidine diphosphate + 2-(2-Carboxy-4-methylthiazol-5-yl)ethyl phosphate <=> Thiamin monophosphate + Diphosphate + CO2 (R10712, EC 2.5.1.3). Catalysed by thiamine-phosphate pyrophosphorylase: J0916_10940; hydroxymethylpyrimidine kinase / phosphomethylpyrimidine kinase / thiamine-phosphate diphosphorylase: J0916_07970.
Thiamin monophosphate <=> Thiamin diphosphate. ATP + Thiamin monophosphate <=> ADP + Thiamin diphosphate (R00617, EC 2.7.4.16). Catalysed by thiamine-monophosphate kinase: thiL (J0916_08840).
2-Methoxy-6-all-trans-polyprenyl-1,4-benzoquinol <=> 5-Methoxy-2-methyl-3-(all-trans-polyprenyl)benzene-1,4-diol. S-Adenosyl-L-methionine + 2-Methoxy-6-all-trans-polyprenyl-1,4-benzoquinol <=> S-Adenosyl-L-homocysteine + 5-Methoxy-2-methyl-3-(all-trans-polyprenyl)benzene-1,4-diol (R09737, EC 2.1.1.201). Catalysed by demethylmenaquinone methyltransferase / 2-methoxy-6-polyprenyl-1,4-benzoquinol methylase: J0916_15760.
trans-Cinnamate <=> cis-3-(3-Carboxyethenyl)-3,5-cyclohexadiene-1,2-diol. trans-Cinnamate + Oxygen + NADH + H+ <=> cis-3-(3-Carboxyethenyl)-3,5-cyclohexadiene-1,2-diol + NAD+ (R06783, EC 1.14.12.19). Catalysed by 3-phenylpropionate/trans-cinnamate dioxygenase ferredoxin reductase component: J0916_06055, J0916_10310.
Coproporphyrin III <=> Fe-coproporphyrin III. Fe-coproporphyrin III + 2 H+ <=> Coproporphyrin III + Fe2+ (R11329, EC 4.99.1.9). Catalysed by protoporphyrin/coproporphyrin ferrochelatase: J0916_10870.
L-Tryptophan <=> L-Formylkynurenine. L-Tryptophan + Oxygen <=> L-Formylkynurenine (R00678, EC 1.13.11.11). Catalysed by tryptophan 2,3-dioxygenase: kynA (J0916_08805).
3-Hydroxy-L-kynurenine <=> 3-Hydroxyanthranilate. 3-Hydroxy-L-kynurenine + H2O <=> 3-Hydroxyanthranilate + L-Alanine (R02668, EC 3.7.1.3). Catalysed by kynureninase: J0916_08810.
Glycine <=> Iminoglycine. Glycine + Oxygen <=> Iminoglycine + Hydrogen peroxide (R07463, EC 1.4.3.19). Catalysed by glycine oxidase: thiO (J0916_10935).
L-Galactose <=> L-Galactono-1,4-lactone. L-Galactose + NAD+ <=> L-Galactono-1,4-lactone + NADH + H+ (R07675, EC 1.1.1.122). Catalysed by D-threo-aldose 1-dehydrogenase: J0916_16590.
Isopenicillin N <=> Penicillin N (R04147, EC 5.1.1.17). Catalysed by isopenicillin-N epimerase: J0916_09220.
Oxaloacetate <=> L-Aspartate. L-Aspartate + 2-Oxoglutarate <=> Oxaloacetate + L-Glutamate (R00355, EC 2.6.1.1). Catalysed by aspartate aminotransferase: J0916_12340.
Pyruvate <=> L-Alanine. L-Alanine + 2-Oxoglutarate <=> Pyruvate + L-Glutamate (R00258, EC 2.6.1.2). Catalysed by alanine-synthesizing transaminase: J0916_07100, J0916_11365.
Indoleglycerol phosphate <=> Indole. Indoleglycerol phosphate <=> Indole + D-Glyceraldehyde 3-phosphate (R02340, EC 4.2.1.20). Catalysed by tryptophan synthase alpha chain: J0916_05160; tryptophan synthase beta chain: trpB.
L-2-Amino-6-oxoheptanedioate <=> meso-2,6-Diaminoheptanedioate. meso-2,6-Diaminoheptanedioate + NADP+ + H2O <=> L-2-Amino-6-oxoheptanedioate + Ammonia + NADPH + H+ (R02755, EC 1.4.1.16). Catalysed by diaminopimelate dehydrogenase: J0916_11505.
Acetate <=> Acetyl-CoA. ATP + Acetate + CoA <=> AMP + Diphosphate + Acetyl-CoA (R00235, EC 6.2.1.1). Catalysed by acetyl-CoA synthetase: J0916_09935, J0916_13790, acs (J0916_15905).
5,10-Methylenetetrahydrofolate <=> 5-Methyltetrahydrofolate. 5-Methyltetrahydrofolate + NAD+ <=> 5,10-Methylenetetrahydrofolate + NADH + H+ (R07168, EC 1.5.1.54). Catalysed by methylenetetrahydrofolate reductase (NADH): J0916_07885.
2-Oxo-3-hydroxy-4-phosphobutanoate <=> O-Phospho-4-hydroxy-L-threonine. O-Phospho-4-hydroxy-L-threonine + 2-Oxoglutarate <=> 2-Oxo-3-hydroxy-4-phosphobutanoate + L-Glutamate (R05085, EC 2.6.1.52). Catalysed by phosphoserine aminotransferase: J0916_01290.
Pyridoxine phosphate <=> Pyridoxal phosphate. Pyridoxine phosphate + Oxygen <=> Hydrogen peroxide + Pyridoxal phosphate (R00278, EC 1.4.3.5). Catalysed by pyridoxamine 5'-phosphate oxidase: J0916_11920.
D-Galactonate <=> 2-Dehydro-3-deoxy-D-galactonate. D-Galactonate <=> 2-Dehydro-3-deoxy-D-galactonate + H2O (R03033, EC 4.2.1.6). Catalysed by galactonate dehydratase: dgoD (J0916_11750).
O-Phospho-L-serine <=> N-[(2S)-2-Amino-2-carboxyethyl]-L-glutamate. O-Phospho-L-serine + L-Glutamate <=> N-[(2S)-2-Amino-2-carboxyethyl]-L-glutamate + Orthophosphate (R11705, EC 2.5.1.140). Catalysed by N-(2-amino-2-carboxyethyl)-L-glutamate synthase: J0916_05555.
Thiamin monophosphate <=> Thiamine. Thiamin monophosphate + H2O <=> Thiamine + Orthophosphate (R02135, EC 3.1.3.100). Catalysed by ribosome biogenesis GTPase / thiamine phosphate phosphatase: rsgA (J0916_09905).
2-trans,6-trans-Farnesal <=> Farnesoic acid. 2-trans,6-trans-Farnesal + NAD+ + H2O <=> Farnesoic acid + NADH + H+ (R08146, EC 1.2.1.3). Catalysed by aldehyde dehydrogenase (NAD+): J0916_01090, J0916_07875, J0916_16665.
Maleic acid <=> Fumarate (R01087, EC 5.2.1.1). Catalysed by maleate isomerase: J0916_08035.
L-Threonine <=> 2-Oxobutanoate. L-Threonine <=> 2-Oxobutanoate + Ammonia (R00996, EC 4.3.1.19). Catalysed by threonine dehydratase: J0916_02135, J0916_04705, J0916_06380.
Ammonia <=> L-Glutamine. ATP + L-Glutamate + Ammonia <=> ADP + Orthophosphate + L-Glutamine (R00253, EC 6.3.1.2). Catalysed by glutamine synthetase: J0916_04660, glnA (J0916_04695).
Very-long-chain acyl-CoA <=> Very-long-chain alpha-carboxyacyl-CoA. ATP + Very-long-chain acyl-CoA + HCO3- <=> ADP + Orthophosphate + Very-long-chain alpha-carboxyacyl-CoA (R13256, EC 6.4.1.-). Catalysed by acetyl-CoA/propionyl-CoA/long-chain acyl-CoA carboxylase, biotin carboxylase, biotin carboxyl carrier protein: J0916_02715; propionyl-CoA/long-chain acyl-CoA carboxylase carboxyl transferase subunit: J0916_02920.
(2R)-3-Sulfolactate <=> 3-Sulfopyruvate. (2R)-3-Sulfolactate + NAD+ <=> 3-Sulfopyruvate + NADH + H+ (R07136, EC 1.1.1.37). Catalysed by malate dehydrogenase: J0916_11415.
D-Mannonate <=> 2-Dehydro-3-deoxy-D-gluconate. D-Mannonate <=> 2-Dehydro-3-deoxy-D-gluconate + H2O (R05606, EC 4.2.1.8). Catalysed by mannonate dehydratase: J0916_09865.
3-Oxopropanoate <=> Acetyl-CoA. 3-Oxopropanoate + CoA + NAD+ <=> Acetyl-CoA + CO2 + NADH + H+ (R00705, EC 1.2.1.18, 1.2.1.27). Catalysed by malonate-semialdehyde dehydrogenase (acetylating) / methylmalonate-semialdehyde dehydrogenase: J0916_07205.
3-Oxopropanoate <=> Acetyl-CoA. 3-Oxopropanoate + CoA + NADP+ <=> Acetyl-CoA + CO2 + NADPH + H+ (R00706, EC 1.2.1.18). Catalysed by malonate-semialdehyde dehydrogenase (acetylating) / methylmalonate-semialdehyde dehydrogenase: J0916_07205.
O-Phospho-L-homoserine <=> L-Threonine. O-Phospho-L-homoserine + H2O <=> L-Threonine + Orthophosphate (R01466, EC 4.2.3.1). Catalysed by threonine synthase: J0916_09675.
Acetoacetate <=> (R)-3-Hydroxybutanoate. (R)-3-Hydroxybutanoate + NAD+ <=> Acetoacetate + NADH + H+ (R01361, EC 1.1.1.30). Catalysed by 3-hydroxybutyrate dehydrogenase: J0916_01075.
L-Serine <=> Pyruvate. L-Serine <=> Pyruvate + Ammonia (R00220, EC 4.3.1.17, 4.3.1.19). Catalysed by L-serine dehydratase: J0916_09950; threonine dehydratase: J0916_02135, J0916_04705, J0916_06380.
3-Aminopropanal <=> beta-Alanine. 3-Aminopropanal + NAD+ + H2O <=> beta-Alanine + NADH + H+ (R00904, EC 1.2.1.3). Catalysed by aldehyde dehydrogenase (NAD+): J0916_01090, J0916_07875, J0916_16665.
8-Amino-7-(carboxyamino)nonanoate <=> Dethiobiotin. 8-Amino-7-(carboxyamino)nonanoate + ATP <=> Dethiobiotin + ADP + Orthophosphate (R12934, EC 6.3.3.3). Catalysed by dethiobiotin synthetase: bioD.
L-Glutamate + L-Cysteine <=> gamma-L-Glutamyl-L-cysteine. ATP + L-Glutamate + L-Cysteine <=> ADP + Orthophosphate + gamma-L-Glutamyl-L-cysteine (R00894, EC 6.3.2.2). Catalysed by glutamate---cysteine ligase / carboxylate-amine ligase: J0916_11910.
UDP-2-acetamido-3-amino-2,3-dideoxy-alpha-D-glucuronate <=> UDP-2,3-diacetamido-2,3-dideoxy-alpha-D-glucuronate. Acetyl-CoA + UDP-2-acetamido-3-amino-2,3-dideoxy-alpha-D-glucuronate <=> CoA + UDP-2,3-diacetamido-2,3-dideoxy-alpha-D-glucuronate (R10100, EC 2.3.1.201). Catalysed by UDP-2-acetamido-3-amino-2,3-dideoxy-glucuronate N-acetyltransferase: J0916_10080.
1D-myo-Inositol 3-phosphate <=> myo-Inositol. 1D-myo-Inositol 3-phosphate + H2O <=> myo-Inositol + Orthophosphate (R01187, EC 3.1.3.25). Catalysed by myo-inositol-1(or 4)-monophosphatase: J0916_02970.
N4-Acetylaminobutanal <=> 4-Acetamidobutanoate. N4-Acetylaminobutanal + NAD+ + H2O <=> 4-Acetamidobutanoate + NADH + H+ (R05050, EC 1.2.1.3). Catalysed by aldehyde dehydrogenase (NAD+): J0916_01090, J0916_07875, J0916_16665.
gamma-Glutamyl-gamma-aminobutyraldehyde <=> 4-(L-gamma-Glutamylamino)butanoate. gamma-Glutamyl-gamma-aminobutyraldehyde + NAD+ + H2O <=> 4-(L-gamma-Glutamylamino)butanoate + NADH + H+ (R07417, EC 1.2.1.99). Catalysed by 4-(gamma-glutamylamino)butanal dehydrogenase: J0916_00245.
gamma-Glutamyl-gamma-aminobutyraldehyde <=> 4-(L-gamma-Glutamylamino)butanoate. gamma-Glutamyl-gamma-aminobutyraldehyde + NADP+ + H2O <=> 4-(L-gamma-Glutamylamino)butanoate + NADPH + H+ (R07418, EC 1.2.1.99). Catalysed by 4-(gamma-glutamylamino)butanal dehydrogenase: J0916_00245.
1-Acyl-sn-glycerol 3-phosphate <=> Phosphatidate. Phosphatidate + CoA <=> 1-Acyl-sn-glycerol 3-phosphate + Acyl-CoA (R02241, EC 2.3.1.51). Catalysed by 1-acyl-sn-glycerol-3-phosphate acyltransferase: J0916_04360, J0916_04485, J0916_06985.
2,5-Dioxopentanoate <=> 2-Oxoglutarate. 2,5-Dioxopentanoate + NADP+ + H2O <=> 2-Oxoglutarate + NADPH + H+ (R00264, EC 1.2.1.3). Catalysed by aldehyde dehydrogenase (NAD+): J0916_01090, J0916_07875, J0916_16665.
(S)-1-Pyrroline-5-carboxylate <=> L-Proline. L-Proline + NAD+ <=> (S)-1-Pyrroline-5-carboxylate + NADH + H+ (R01248, EC 1.5.1.2). Catalysed by pyrroline-5-carboxylate reductase: proC.
3-(Methylthio)propanoyl-CoA <=> 3-(Methylthio)acryloyl-CoA. 3-(Methylthio)propanoyl-CoA + Acceptor <=> 3-(Methylthio)acryloyl-CoA + Reduced acceptor (R11130, EC 1.3.99.41). Catalysed by 3-(methylsulfanyl)propanoyl-CoA dehydrogenase: J0916_04395.
Phosphatidate <=> CDP-diacylglycerol. CTP + Phosphatidate <=> Diphosphate + CDP-diacylglycerol (R01799, EC 2.7.7.41). Catalysed by phosphatidate cytidylyltransferase: J0916_03445.
L-Ornithine <=> D-Ornithine (R00672, EC 5.1.1.10). Catalysed by amino-acid racemase: J0916_01555.
L-Arogenate <=> L-Phenylalanine. L-Arogenate <=> L-Phenylalanine + H2O + CO2 (R00691, EC 4.2.1.51). Catalysed by prephenate dehydratase: pheA.
Sphingosine 1-phosphate <=> Ethanolamine phosphate. Sphingosine 1-phosphate <=> Ethanolamine phosphate + Hexadecenal (R06516, EC 4.1.2.27). Catalysed by sphinganine-1-phosphate aldolase: J0916_13155.
Betaine aldehyde <=> Betaine. Betaine aldehyde + NAD+ + H2O <=> Betaine + NADH + 2 H+ (R02565, EC 1.2.1.8). Catalysed by betaine-aldehyde dehydrogenase: J0916_07195, J0916_08275, J0916_12740.
Betaine aldehyde <=> Betaine. Betaine aldehyde + NADP+ + H2O <=> Betaine + NADPH + 2 H+ (R02566, EC 1.2.1.8). Catalysed by betaine-aldehyde dehydrogenase: J0916_07195, J0916_08275, J0916_12740.
Hexadecanoic acid <=> Palmitoyl-CoA. ATP + Hexadecanoic acid + CoA <=> AMP + Palmitoyl-CoA + Diphosphate (R01280, EC 6.2.1.3). Catalysed by long-chain-fatty-acid---CoA ligase: J0916_03950, J0916_04470.
D-Ribose 5-phosphate <=> 5-Phospho-alpha-D-ribose 1-diphosphate. ATP + D-Ribose 5-phosphate <=> AMP + 5-Phospho-alpha-D-ribose 1-diphosphate (R01049, EC 2.7.6.1). Catalysed by ribose-phosphate pyrophosphokinase: J0916_02420.
D-Ribose 5-phosphate + D-Glyceraldehyde 3-phosphate + L-Glutamine <=> Pyridoxal phosphate. D-Ribose 5-phosphate + D-Glyceraldehyde 3-phosphate + L-Glutamine <=> Pyridoxal phosphate + L-Glutamate + 3 H2O + Orthophosphate (R10089, EC 4.3.3.6). Catalysed by pyridoxal 5'-phosphate synthase pdxS subunit: pdxS (J0916_07760); pyridoxal 5'-phosphate synthase pdxT subunit: pdxT (J0916_07740).
2-Oxoadipate <=> Glutaryl-CoA. 2-Oxoadipate + CoA + NAD+ <=> Glutaryl-CoA + CO2 + NADH + H+ (R01933, EC 1.2.1.-). Catalysed by dihydrolipoyl dehydrogenase: lpdA.
Malonyl-[acyl-carrier protein] + Hexadecanoyl-[acp] <=> 3-Oxostearoyl-[acp]. Hexadecanoyl-[acp] + Malonyl-[acyl-carrier protein] <=> 3-Oxostearoyl-[acp] + Acyl-carrier protein + CO2 (R07762, EC 2.3.1.179). Catalysed by 3-oxoacyl-[acyl-carrier-protein] synthase II: fabF.
3-Oxostearoyl-[acp] <=> (3R)-3-Hydroxyoctadecanoyl-[acyl-carrier protein]. 3-Oxostearoyl-[acp] + NADPH + H+ <=> (3R)-3-Hydroxyoctadecanoyl-[acyl-carrier protein] + NADP+ (R07763, EC 1.1.1.100). Catalysed by 3-oxoacyl-[acyl-carrier protein] reductase: J0916_00855, J0916_06705, fabG, J0916_12560.
Octanoic acid <=> [Lipoyl-carrier protein E2]-N6-octanoyl-L-lysine. ATP + Octanoic acid + Lipoyl-carrier protein E2 <=> [Lipoyl-carrier protein E2]-N6-octanoyl-L-lysine + AMP + Diphosphate (R12429, EC 6.3.1.20). Catalysed by lipoate---protein ligase: J0916_06765.
CoA <=> Acyl-carrier protein. CoA + Apo-[acyl-carrier protein] <=> Adenosine 3',5'-bisphosphate + Acyl-carrier protein (R01625, EC 2.7.8.7). Catalysed by holo-[acyl-carrier protein] synthase: J0916_12020.
Acetoacetyl-CoA <=> Acetoacetate. Succinyl-CoA + Acetoacetate <=> Succinate + Acetoacetyl-CoA (R00410, EC 2.8.3.5). Catalysed by 3-oxoacid CoA-transferase subunit B: J0916_03545.
Acetoacetyl-CoA <=> (S)-3-Hydroxybutanoyl-CoA. (S)-3-Hydroxybutanoyl-CoA + NADP+ <=> Acetoacetyl-CoA + NADPH + H+ (R01976, EC 1.1.1.157). Catalysed by 3-hydroxybutyryl-CoA dehydrogenase: J0916_13135.
3-Oxopropanoate <=> beta-Alanine. beta-Alanine + 2-Oxoglutarate <=> 3-Oxopropanoate + L-Glutamate (R00908, EC 2.6.1.19, 2.6.1.55). Catalysed by 4-aminobutyrate aminotransferase / (S)-3-amino-2-methylpropionate transaminase / 5-aminovalerate transaminase: J0916_08295, gabT; taurine---2-oxoglutarate transaminase: J0916_07200.
Propanoyl-CoA <=> Propanoyl phosphate. Propanoyl-CoA + Orthophosphate <=> Propanoyl phosphate + CoA (R00921, EC 2.3.1.8). Catalysed by phosphate acetyltransferase: pta.
Propanoyl-CoA <=> 2-Methylacetoacetyl-CoA. Propanoyl-CoA + Acetyl-CoA <=> CoA + 2-Methylacetoacetyl-CoA (R00927, EC 2.3.1.16). Catalysed by acetyl-CoA acyltransferase: J0916_04940, J0916_10405.
Propanoyl-CoA <=> Enzyme N6-(S-propyldihydrolipoyl)lysine. Propanoyl-CoA + Enzyme N6-(dihydrolipoyl)lysine <=> CoA + Enzyme N6-(S-propyldihydrolipoyl)lysine (R10998, EC 2.3.1.168). Catalysed by 2-oxoisovalerate dehydrogenase E2 component (dihydrolipoyl transacylase): J0916_03515, J0916_12950, J0916_15250.
Fumarate <=> L-Aspartate. L-Aspartate <=> Fumarate + Ammonia (R00490, EC 4.3.1.1). Catalysed by aspartate ammonia-lyase: J0916_01630.
L-Glutamate <=> L-Glutamine. L-Glutamine + H2O <=> L-Glutamate + Ammonia (R00256, EC 3.5.1.2, 6.3.5.5). Catalysed by glutaminase: J0916_04685; carbamoyl-phosphate synthase large subunit: carB; carbamoyl-phosphate synthase small subunit: carA; phosphoribosylformylglycinamidine synthase subunit PurQ / glutaminase: purQ.
L-Glutamate <=> D-Glutamate (R00260, EC 5.1.1.3). Catalysed by glutamate racemase: J0916_09480.
2-Oxoglutarate <=> L-Glutamate. 2 L-Glutamate + NADP+ <=> L-Glutamine + 2-Oxoglutarate + NADPH + H+ (R00114, EC 1.4.1.13). Catalysed by glutamate synthase (NADPH) large chain: gltB; glutamate synthase (NADPH) small chain: J0916_05175.
L-Glutamate <=> (S)-1-Pyrroline-5-carboxylate. (S)-1-Pyrroline-5-carboxylate + NAD+ + 2 H2O <=> L-Glutamate + NADH + H+ (R00707, EC 1.2.1.88). Catalysed by RHH-type transcriptional regulator, proline utilization regulon repressor / proline dehydrogenase / delta 1-pyrroline-5-carboxylate dehydrogenase: J0916_12600.
2-Oxoglutarate <=> L-Glutamate. L-Glutamate + NAD+ + H2O <=> 2-Oxoglutarate + Ammonia + NADH + H+ (R00243, EC 1.4.1.2, 1.4.1.3). Catalysed by glutamate dehydrogenase (NAD(P)+): J0916_00785, J0916_02810, J0916_02850; glutamate dehydrogenase: J0916_10185.
Glyoxylate <=> 2-Hydroxy-3-oxopropanoate. 2 Glyoxylate <=> 2-Hydroxy-3-oxopropanoate + CO2 (R00013, EC 4.1.1.47). Catalysed by tartronate-semialdehyde synthase: gcl (J0916_00930).
(4R)-4-Hydroxy-2-oxoglutarate <=> L-erythro-4-Hydroxyglutamate. L-erythro-4-Hydroxyglutamate + 2-Oxoglutarate <=> (4R)-4-Hydroxy-2-oxoglutarate + L-Glutamate (R05052, EC 2.6.1.1). Catalysed by aspartate aminotransferase: J0916_12340.
L-erythro-4-Hydroxyglutamate <=> L-1-Pyrroline-3-hydroxy-5-carboxylate. L-1-Pyrroline-3-hydroxy-5-carboxylate + NAD+ + 2 H2O <=> L-erythro-4-Hydroxyglutamate + NADH + H+ (R04444, EC 1.2.1.88). Catalysed by RHH-type transcriptional regulator, proline utilization regulon repressor / proline dehydrogenase / delta 1-pyrroline-5-carboxylate dehydrogenase: J0916_12600.
L-erythro-4-Hydroxyglutamate <=> L-1-Pyrroline-3-hydroxy-5-carboxylate. L-1-Pyrroline-3-hydroxy-5-carboxylate + NADP+ + 2 H2O <=> L-erythro-4-Hydroxyglutamate + NADPH + H+ (R04445, EC 1.2.1.88). Catalysed by RHH-type transcriptional regulator, proline utilization regulon repressor / proline dehydrogenase / delta 1-pyrroline-5-carboxylate dehydrogenase: J0916_12600.
L-erythro-4-Hydroxyglutamate <=> L-4-Hydroxyglutamate semialdehyde. L-erythro-4-Hydroxyglutamate + NADH + H+ <=> L-4-Hydroxyglutamate semialdehyde + NAD+ + H2O (R05051, EC 1.2.1.88). Catalysed by RHH-type transcriptional regulator, proline utilization regulon repressor / proline dehydrogenase / delta 1-pyrroline-5-carboxylate dehydrogenase: J0916_12600.

Name of this pathway: Metabolic pathways - Arthrobacter polaris
KEGG pathway apoa01100
